One subsystem of Genome-scale model of Yarrowia lipolytica (Halion1/dFBA-Y.lipo), a genome-scale metabolic model of Yarrowia lipolytica CLIB122: 13 reactions and 15 genes.

1. acetyl-CoA C-acetyltransferase, EC 2.3.1.9
   2 acetyl-CoA_C23H38N7O17P3S <=> coenzyme A_C21H36N7O16P3S + acetoacetyl-CoA_C25H40N7O18P3S  (cytoplasm)
   Genes: YALI0B08536g

2. acetyl-CoA C-acetyltransferase, EC 2.3.1.9
   2 acetyl-CoA_C23H38N7O17P3S <=> coenzyme A_C21H36N7O16P3S + acetoacetyl-CoA_C25H40N7O18P3S  (mitochondrion)
   Genes: YALI0E11099g

3. acetyl-CoA hydrolase, EC 3.1.2.1
   H2O_H2O + acetyl-CoA_C23H38N7O17P3S => H+_p+1 + coenzyme A_C21H36N7O16P3S + acetate_C2H4O2  (mitochondrion)
   Genes: YALI0E30965g

4. hydroxyacylglutathione hydrolase, EC 3.1.2.6
   H2O_H2O + (R)-S-lactoylglutathione_C13H21N3O8S => (R)-lactate_C3H6O3 + H+_p+1 + glutathione_C10H17N3O6S  (mitochondrion)
   Genes: YALI0D06974g

5. (R)-lactate:ferricytochrome-c 2-oxidoreductase, EC 1.1.2.4
   2 ferricytochrome c + (R)-lactate_C3H6O3 => 2 ferrocytochrome c + pyruvate_C3H4O3  (mitochondrion)
   Genes: YALI0E03212g and YALI0D09273g

6. malic enzyme (NADP), EC 1.1.1.38
   NADP(+)_C21H28N7O17P3 + (S)-malate_C4H6O5 => pyruvate_C3H4O3 + carbon dioxide_CO2 + NADPH_C21H30N7O17P3  (mitochondrion)
   Genes: YALI0E18634g

7. (R)-lactate:ferricytochrome-c 2-oxidoreductase, EC 1.1.2.4
   (R)-lactate_C3H6O3 [cytoplasm] + 2 ferricytochrome c [mitochondrion] => 2 ferrocytochrome c [mitochondrion] + pyruvate_C3H4O3 [cytoplasm]
   Genes: (YALI0D09273g and YALI0E03212g) or (YALI0C06446g)

8. pyruvate decarboxylase, EC 4.1.1.1
   pyruvate_C3H4O3 + H+_p+1 => carbon dioxide_CO2 + acetaldehyde_C2H4O  (cytoplasm)
   Genes: YALI0D10131g

9. (S)-lactate:ferricytochrome-c 2-oxidoreductase, EC 1.1.2.3
   2 ferricytochrome c [mitochondrion] + (S)-lactate_C3H6O3 [cytoplasm] => 2 ferrocytochrome c [mitochondrion] + pyruvate_C3H4O3 [cytoplasm]
   Genes: YALI0E03212g and YALI0D09273g

10. hydroxyacylglutathione hydrolase, EC 3.1.2.6
   H2O_H2O + (R)-S-lactoylglutathione_C13H21N3O8S => (R)-lactate_C3H6O3 + H+_p+1 + glutathione_C10H17N3O6S  (cytoplasm)
   Genes: YALI0D06974g

11. L-lactaldehyde:NADP+ 1-oxidoreductase, EC 1.2.1.49
   H+_p+1 + NADPH_C21H30N7O17P3 + methylglyoxal_C3H4O2 => NADP(+)_C21H28N7O17P3 + (S)-lactaldehyde_C3H6O2  (cytoplasm)
   Genes: YALI0D07634g or YALI0D07062g or YALI0D12386g or YALI0F09097g or YALI0F24937g

12. lactaldehyde dehydrogenase, EC 1.2.1.22
   H2O_H2O + NAD_C21H27N7O14P2 + (S)-lactaldehyde_C3H6O2 => (S)-lactate_C3H6O3 + 2 H+_p+1 + NADH_C21H29N7O14P2  (cytoplasm)

13. lactoylglutathione lyase, EC 4.4.1.5
   methylglyoxal_C3H4O2 + glutathione_C10H17N3O6S => (R)-S-lactoylglutathione_C13H21N3O8S  (cytoplasm)
   Genes: YALI0E24057g

Subsystem: Pyruvate metabolism